EMBL GEMs Polyangium brachysporum DSM 7029: Transport, Inner Membrane (part 1 of 2)
Organism: Polyangium brachysporum DSM 7029
139 reactions and 93 genes.
The model file names no subsystems; reactions are grouped by the subsystem or pathway that their identifiers have in BiGG, VMH, KEGG or MetaCyc, so a group may be only a fragment of its pathway.

reaction | equation | compartment | EC | gene rule | PMID
1,4-alpha-D-glucan transport via ABC system (periplasm) | ATP [cytosol] + H2O [cytosol] + 1,4-alpha-D-glucan [periplasm] => 1,4-alpha-D-glucan [cytosol] + ADP [cytosol] + H+ [cytosol] + Phosphate [cytosol] | several | - | WP_047195259.1 and WP_047195260.1 and WP_047195261.1 and WP_047197857.1 | -
2-Acyl-sn-glycero-3-phosphatidate (n-C12:0) transporter via facilitated diffusion (periplasm) | 2-dodecanoyl-sn-glycerol 3-phosphate [periplasm] => 2-dodecanoyl-sn-glycerol 3-phosphate [cytosol] | several | - | WP_047197039.1 | -
2-Acyl-sn-glycero-3-phosphatidate (n-C14:0) transporter via facilitated diffusion (periplasm) | 2-tetradecanoyl-sn-glycerol 3-phosphate [periplasm] => 2-tetradecanoyl-sn-glycerol 3-phosphate [cytosol] | several | - | WP_047197039.1 | -
2-Acyl-sn-glycero-3-phosphatidate (n-C14:1) transporter via facilitated diffusion (periplasm) | 2-tetradec-7-enoyl-sn-glycerol 3-phosphate [periplasm] => 2-tetradec-7-enoyl-sn-glycerol 3-phosphate [cytosol] | several | - | WP_047197039.1 | -
2-Acyl-sn-glycero-3-phosphatidate (n-C16:0) transporter via facilitated diffusion (periplasm) | 2-hexadecanoyl-sn-glycerol 3-phosphate [periplasm] => 2-hexadecanoyl-sn-glycerol 3-phosphate [cytosol] | several | - | WP_047197039.1 | -
2-Acyl-sn-glycero-3-phosphatidate (n-C16:1) transporter via facilitated diffusion (periplasm) | 2-hexadec-9-enoyl-sn-glycerol 3-phosphate [periplasm] => 2-hexadec-9-enoyl-sn-glycerol 3-phosphate [cytosol] | several | - | WP_047197039.1 | -
2-Acyl-sn-glycero-3-phosphatidate (n-C18:0) transporter via facilitated diffusion (periplasm) | 2-octadecanoyl-sn-glycerol 3-phosphate [periplasm] => 2-octadecanoyl-sn-glycerol 3-phosphate [cytosol] | several | - | WP_047197039.1 | -
2-Acyl-sn-glycero-3-phosphatidate (n-C18:1) transporter via facilitated diffusion (periplasm) | 2-octadec-11-enoyl-sn-glycerol 3-phosphate [periplasm] => 2-octadec-11-enoyl-sn-glycerol 3-phosphate [cytosol] | several | - | WP_047197039.1 | -
2-Acyl-sn-glycero-3-phosphoethanolamine (n-C12:0) transporter via facilitated diffusion (periplasm) | 2-Acyl-sn-glycero-3-phosphoethanolamine (n-C12:0) [periplasm] => 2-Acyl-sn-glycero-3-phosphoethanolamine (n-C12:0) [cytosol] | several | - | WP_047197039.1 | -
2-Acyl-sn-glycero-3-phosphoethanolamine (n-C14:0) transporter via facilitated diffusion (periplasm) | 2-Acyl-sn-glycero-3-phosphoethanolamine (n-C14:0) [periplasm] => 2-Acyl-sn-glycero-3-phosphoethanolamine (n-C14:0) [cytosol] | several | - | WP_047197039.1 | -
2-Acyl-sn-glycero-3-phosphoethanolamine (n-C14:1) transporter via facilitated diffusion (periplasm) | 2-Acyl-sn-glycero-3-phosphoethanolamine (n-C14:1) [periplasm] => 2-Acyl-sn-glycero-3-phosphoethanolamine (n-C14:1) [cytosol] | several | - | WP_047197039.1 | -
2-Acyl-sn-glycero-3-phosphoethanolamine (n-C16:0) transporter via facilitated diffusion (periplasm) | 2-Acyl-sn-glycero-3-phosphoethanolamine (n-C16:0) [periplasm] => 2-Acyl-sn-glycero-3-phosphoethanolamine (n-C16:0) [cytosol] | several | - | WP_047197039.1 | -
2-Acyl-sn-glycero-3-phosphoethanolamine (n-C16:1) transporter via facilitated diffusion (periplasm) | 2-Acyl-sn-glycero-3-phosphoethanolamine (n-C16:1) [periplasm] => 2-Acyl-sn-glycero-3-phosphoethanolamine (n-C16:1) [cytosol] | several | - | WP_047197039.1 | -
2-Acyl-sn-glycero-3-phosphoethanolamine (n-C18:0) transporter via facilitated diffusion (periplasm) | 2-Acyl-sn-glycero-3-phosphoethanolamine (n-C18:0) [periplasm] => 2-Acyl-sn-glycero-3-phosphoethanolamine (n-C18:0) [cytosol] | several | - | WP_047197039.1 | -
2-Acyl-sn-glycero-3-phosphoethanolamine (n-C18:1) transporter via facilitated diffusion (periplasm) | 2-Acyl-sn-glycero-3-phosphoethanolamine (n-C18:1) [periplasm] => 2-Acyl-sn-glycero-3-phosphoethanolamine (n-C18:1) [cytosol] | several | - | WP_047197039.1 | -
2-Acyl-sn-glycero-3-phosphoglycerol (n-C12:0) transporter via facilitated diffusion (periplasm) | 2-Acyl-sn-glycero-3-phosphoglycerol (n-C12:0) [periplasm] => 2-Acyl-sn-glycero-3-phosphoglycerol (n-C12:0) [cytosol] | several | - | WP_047197039.1 | -
2-Acyl-sn-glycero-3-phosphoglycerol (n-C14:0) transporter via facilitated diffusion (periplasm) | 2-Acyl-sn-glycero-3-phosphoglycerol (n-C14:0) [periplasm] => 2-Acyl-sn-glycero-3-phosphoglycerol (n-C14:0) [cytosol] | several | - | WP_047197039.1 | -
2-Acyl-sn-glycero-3-phosphoglycerol (n-C14:1) transporter via facilitated diffusion (periplasm) | 2-Acyl-sn-glycero-3-phosphoglycerol (n-C14:1) [periplasm] => 2-Acyl-sn-glycero-3-phosphoglycerol (n-C14:1) [cytosol] | several | - | WP_047197039.1 | -
2-Acyl-sn-glycero-3-phosphoglycerol (n-C16:0) transporter via facilitated diffusion (periplasm) | 2-Acyl-sn-glycero-3-phosphoglycerol (n-C16:0) [periplasm] => 2-Acyl-sn-glycero-3-phosphoglycerol (n-C16:0) [cytosol] | several | - | WP_047197039.1 | -
2-Acyl-sn-glycero-3-phosphoglycerol (n-C16:1) transporter via facilitated diffusion (periplasm) | 2-Acyl-sn-glycero-3-phosphoglycerol (n-C16:1) [periplasm] => 2-Acyl-sn-glycero-3-phosphoglycerol (n-C16:1) [cytosol] | several | - | WP_047197039.1 | -
2-Acyl-sn-glycero-3-phosphoglycerol (n-C18:0) transporter via facilitated diffusion (periplasm) | 2-Acyl-sn-glycero-3-phosphoglycerol (n-C18:0) [periplasm] => 2-Acyl-sn-glycero-3-phosphoglycerol (n-C18:0) [cytosol] | several | - | WP_047197039.1 | -
2-Acyl-sn-glycero-3-phosphoglycerol (n-C18:1) transporter via facilitated diffusion (periplasm) | 2-Acyl-sn-glycero-3-phosphoglycerol (n-C18:1) [periplasm] => 2-Acyl-sn-glycero-3-phosphoglycerol (n-C18:1) [cytosol] | several | - | WP_047197039.1 | -
2DHGLCNkt tpp | H+ [periplasm] + 2-Dehydro-D-gluconate [periplasm] => H+ [cytosol] + 2-Dehydro-D-gluconate [cytosol] | several | - | - | -
H+/Isovalerate symport (periplasm) | H+ [periplasm] + 3-Methylbutanoic acid [periplasm] => H+ [cytosol] + 3-Methylbutanoic acid [cytosol] | several | - | WP_047194756.1 | -
Na+/Isovalerate symport (periplasm) | Sodium [periplasm] + 3-Methylbutanoic acid [periplasm] => Sodium [cytosol] + 3-Methylbutanoic acid [cytosol] | several | - | WP_047194756.1 | -
4 hydroxyphenylacetate transport in via proton symport periplasm | H+ [periplasm] + 4-Hydroxyphenylacetate [periplasm] => H+ [cytosol] + 4-Hydroxyphenylacetate [cytosol] | several | - | WP_047196738.1 | -
Acetate reversible transport via proton symport (periplasm) | Acetate [periplasm] + H+ [periplasm] <=> Acetate [cytosol] + H+ [cytosol] | several | - | WP_047194756.1 | -
Na+/Acetate symport (periplasm) | Acetate [periplasm] + Sodium [periplasm] <=> Acetate [cytosol] + Sodium [cytosol] | several | - | WP_047194756.1 | -
Adenosine transport in via proton symport (periplasm) | Adenosine [periplasm] + H+ [periplasm] <=> Adenosine [cytosol] + H+ [cytosol] | several | - | - | -
D-alanyl-D-alanine (DalaDala) transport via ABC system (periplasm) | ATP [cytosol] + H2O [cytosol] + D-Alanyl-D-alanine [periplasm] => ADP [cytosol] + D-Alanyl-D-alanine [cytosol] + H+ [cytosol] + Phosphate [cytosol] | several | - | (WP_047196603.1 and WP_047196604.1 and WP_047196607.1 and WP_047197031.1 and WP_053013940.1) or (WP_047196603.1 and WP_047196604.1 and WP_047196607.1 and WP_053013940.1 and WP_083438540.1) | -
L-arginine transport out via proton antiport (cytoplasm to periplasm) | L-Arginine [cytosol] + H+ [periplasm] => H+ [cytosol] + L-Arginine [periplasm] | several | - | WP_047198384.1 | -
Arsenite transporter via sodium antiport (periplasm) | Arsenite [cytosol] + Sodium [periplasm] => Sodium [cytosol] + Arsenite [periplasm] | several | - | - | -
Arsenate reversible transport via symport (periplasm) | H+ [periplasm] + Arsenate [periplasm] <=> Arsenate [cytosol] + H+ [cytosol] | several | - | WP_047195817.1 | -
L-aspartate transport via ABC system (periplasm) | ATP [cytosol] + H2O [cytosol] + L-Aspartate [periplasm] => ADP [cytosol] + L-Aspartate [cytosol] + H+ [cytosol] + Phosphate [cytosol] | several | 3.6.3.21 | WP_047193711.1 and WP_047193712.1 and WP_047193713.1 and WP_047193714.1 | -
Butanesulfonate transport via ABC system (periplasm) | ATP [cytosol] + H2O [cytosol] + Butanesulfonate [periplasm] => ADP [cytosol] + Butanesulfonate [cytosol] + H+ [cytosol] + Phosphate [cytosol] | several | - | (WP_047195027.1 and WP_083438521.1 and WP_083438737.1) or (WP_047195493.1 and WP_047196444.1 and WP_083438521.1) or (WP_047196444.1 and WP_083438520.1 and WP_083438521.1) or (WP_047196444.1 and WP_083438521.1 and WP_083438737.1) | -
Butyrate transport via proton symport, reversible (periplasm) | Butyrate (n-C4:0) [periplasm] + H+ [periplasm] <=> Butyrate (n-C4:0) [cytosol] + H+ [cytosol] | several | - | WP_047194756.1 | -
Butyrate transport via sodium symport (periplasm) | Butyrate (n-C4:0) [periplasm] + Sodium [periplasm] => Butyrate (n-C4:0) [cytosol] + Sodium [cytosol] | several | - | WP_047194756.1 | -
Benzoate transport in via proton symport (periplasm) | H+ [periplasm] + Benzoate [periplasm] => H+ [cytosol] + Benzoate [cytosol] | several | - | WP_047193364.1 | -
L-Cysteinylglycine (Cys-Gly) transport via ABC system (periplasm) | ATP [cytosol] + H2O [cytosol] + Cys-Gly [periplasm] => ADP [cytosol] + Cys-Gly [cytosol] + H+ [cytosol] + Phosphate [cytosol] | several | - | (WP_047196603.1 and WP_047196604.1 and WP_047196607.1 and WP_047197031.1 and WP_053013940.1) or (WP_047196603.1 and WP_047196604.1 and WP_047196607.1 and WP_053013940.1 and WP_083438540.1) | -
CO2 transporter via diffusion (periplasm) | CO2 [periplasm] <=> CO2 [cytosol] | several | - | none (spontaneous) | -
L-carnitine outward transport (H+ antiport) | L-Carnitine [periplasm] + H+ [periplasm] <=> L-Carnitine [cytosol] + H+ [cytosol] | several | - | WP_047196530.1 | -
Chromate transport via ABC system (periplasm) | ATP [cytosol] + H2O [cytosol] + Chromate [periplasm] => ADP [cytosol] + H+ [cytosol] + Phosphate [cytosol] + Chromate [cytosol] | several | - | WP_047196423.1 and WP_047196424.1 and WP_047196425.1 and WP_083438732.1 | -
D-alanine transport in via proton symport (periplasm) | D-Alanine [periplasm] + H+ [periplasm] => D-Alanine [cytosol] + H+ [cytosol] | several | - | - | -
D-arabinose transport via proton antiport (periplasm) | H+ [periplasm] + D Arabinose [cytosol] => H+ [cytosol] + D Arabinose [periplasm] | several | - | WP_047193959.1 or WP_047195701.1 | -
Deoxycytidine transport in via proton symport (periplasm) | Deoxycytidine [periplasm] + H+ [periplasm] => Deoxycytidine [cytosol] + H+ [cytosol] | several | - | - | -
Ethanesulfonate transport via ABC system (periplasm) | ATP [cytosol] + H2O [cytosol] + Ethanesulfonate [periplasm] => ADP [cytosol] + Ethanesulfonate [cytosol] + H+ [cytosol] + Phosphate [cytosol] | several | - | (WP_047195027.1 and WP_083438521.1 and WP_083438737.1) or (WP_047195304.1 and WP_047196432.1 and WP_047196434.1) or (WP_047195493.1 and WP_047196444.1 and WP_083438521.1) or (WP_047196444.1 and WP_083438520.1 and WP_083438521.1) or (WP_047196444.1 and WP_083438521.1 and WP_083438737.1) or (WP_083438520.1 and WP_083438521.1 and WP_083438522.1) | -
Ethanol reversible transport via diffusion (periplasm) | Ethanol [periplasm] <=> Ethanol [cytosol] | several | - | none (spontaneous) | -
Fatty-acid--CoA ligase (isobutanoate transport via vectoral Co-A coupling) | ATP [cytosol] + Coenzyme A [cytosol] + H+ [periplasm] + Isobutyrate [periplasm] => AMP [cytosol] + H+ [cytosol] + Diphosphate [cytosol] + Isobutyryl-CoA [cytosol] | several | - | WP_083438729.1 | -
Fatty-acid--CoA ligase (butanoate transport via vectoral Co-A coupling) | ATP [cytosol] + Coenzyme A [cytosol] + Butyrate (n-C4:0) [periplasm] + H+ [periplasm] => AMP [cytosol] + Butanoyl-CoA [cytosol] + H+ [cytosol] + Diphosphate [cytosol] | several | - | WP_083438729.1 | -
Fatty-acid--CoA ligase (isovalerate transport via vectoral Co-A coupling) | ATP [cytosol] + Coenzyme A [cytosol] + H+ [periplasm] + 3-Methylbutanoic acid [periplasm] => AMP [cytosol] + H+ [cytosol] + Diphosphate [cytosol] + Isovaleryl-CoA [cytosol] | several | - | WP_083438729.1 | -
Iron (II) transport via ABC system (GTP) (periplasm) | GTP [cytosol] + H2O [cytosol] + Fe2+ [periplasm] => Fe2+ [cytosol] + GDP [cytosol] + H+ [cytosol] + Phosphate [cytosol] | several | - | WP_047196350.1 | -
Iron (III) transport via ABC system (GTP) (periplasm) | GTP [cytosol] + H2O [cytosol] + Fe3+ [periplasm] => Fe3+ [cytosol] + GDP [cytosol] + H+ [cytosol] + Phosphate [cytosol] | several | - | WP_047196350.1 | -
Enterochelin transport2 via ABC system periplasm | ATP [cytosol] + Enterochelin [cytosol] + H2O [cytosol] => ADP [cytosol] + H+ [cytosol] + Phosphate [cytosol] + Enterochelin [periplasm] | several | - | WP_053013395.1 or WP_083438425.1 | -
Sn-glycerol-3-phosphocholine transport via ABC system (periplasm) | ATP [cytosol] + H2O [cytosol] + Sn-Glycero-3-phosphocholine [periplasm] => ADP [cytosol] + Sn-Glycero-3-phosphocholine [cytosol] + H+ [cytosol] + Phosphate [cytosol] | several | - | (WP_047193885.1 and WP_047193886.1 and WP_047193887.1 and WP_047193888.1) or (WP_047193886.1 and WP_047193887.1 and WP_047193888.1 and WP_047195208.1) | -
Sn-glycerol-3-phosphoethanolamine transport via ABC system (periplasm) | ATP [cytosol] + H2O [cytosol] + Sn-Glycero-3-phosphoethanolamine [periplasm] => ADP [cytosol] + Sn-Glycero-3-phosphoethanolamine [cytosol] + H+ [cytosol] + Phosphate [cytosol] | several | - | (WP_047193885.1 and WP_047193886.1 and WP_047193887.1 and WP_047193888.1) or (WP_047193886.1 and WP_047193887.1 and WP_047193888.1 and WP_047195208.1) | -
Sn-glycerol-3-phosphoglycerol transport via ABC system (periplasm) | ATP [cytosol] + H2O [cytosol] + Glycerophosphoglycerol [periplasm] => ADP [cytosol] + Glycerophosphoglycerol [cytosol] + H+ [cytosol] + Phosphate [cytosol] | several | - | (WP_047193885.1 and WP_047193886.1 and WP_047193887.1 and WP_047193888.1) or (WP_047193886.1 and WP_047193887.1 and WP_047193888.1 and WP_047195208.1) | -
Sn-glycerol-3-phosphoethanolamine transport via ABC system (periplasm) | ATP [cytosol] + H2O [cytosol] + Sn-Glycero-3-phospho-1-inositol [periplasm] => ADP [cytosol] + Sn-Glycero-3-phospho-1-inositol [cytosol] + H+ [cytosol] + Phosphate [cytosol] | several | - | (WP_047193885.1 and WP_047193886.1 and WP_047193887.1 and WP_047193888.1) or (WP_047193886.1 and WP_047193887.1 and WP_047193888.1 and WP_047195208.1) | -
Sn-glycerol-3-phosphoserine transport via ABC system (periplasm) | ATP [cytosol] + H2O [cytosol] + Glycerophosphoserine [periplasm] => ADP [cytosol] + Glycerophosphoserine [cytosol] + H+ [cytosol] + Phosphate [cytosol] | several | - | (WP_047193885.1 and WP_047193886.1 and WP_047193887.1 and WP_047193888.1) or (WP_047193886.1 and WP_047193887.1 and WP_047193888.1 and WP_047195208.1) | -
D-glucose transport via ABC system (periplasm) | ATP [cytosol] + H2O [cytosol] + D-Glucose [periplasm] => ADP [cytosol] + D-Glucose [cytosol] + H+ [cytosol] + Phosphate [cytosol] | several | 3.6.3.17 | WP_047194314.1 and WP_047194315.1 and WP_047194316.1 and WP_047194317.1 | -
L-glutamate transport via ABC system (periplasm) | ATP [cytosol] + H2O [cytosol] + L-Glutamate [periplasm] => ADP [cytosol] + L-Glutamate [cytosol] + H+ [cytosol] + Phosphate [cytosol] | several | 3.6.3.21 | WP_047193711.1 and WP_047193712.1 and WP_047193713.1 and WP_047193714.1 | -
Sn-Glycerol 2-phosphate transport via ABC system (periplasm) | ATP [cytosol] + H2O [cytosol] + Glycerol 2-phosphate [periplasm] => ADP [cytosol] + Glycerol 2-phosphate [cytosol] + H+ [cytosol] + Phosphate [cytosol] | several | - | (WP_047193885.1 and WP_047193886.1 and WP_047193887.1 and WP_047193888.1) or (WP_047193886.1 and WP_047193887.1 and WP_047193888.1 and WP_047195208.1) | -
Sn-Glycerol 3-phosphate transport via ABC system (periplasm) | ATP [cytosol] + H2O [cytosol] + Glycerol 3-phosphate [periplasm] => ADP [cytosol] + Glycerol 3-phosphate [cytosol] + H+ [cytosol] + Phosphate [cytosol] | several | 3.6.3.20 | (WP_047193885.1 and WP_047193886.1 and WP_047193887.1 and WP_047193888.1) or (WP_047193886.1 and WP_047193887.1 and WP_047193888.1 and WP_047195208.1) | -
Glycerol transport via channel (periplasm) | Glycerol [cytosol] <=> Glycerol [periplasm] | several | - | none (spontaneous) | -
H2O transport via diffusion (periplasm) | H2O [periplasm] <=> H2O [cytosol] | several | - | none (spontaneous) | -
L-isoleucine transport via ABC system (periplasm) | ATP [cytosol] + H2O [cytosol] + L-Isoleucine [periplasm] => ADP [cytosol] + H+ [cytosol] + L-Isoleucine [cytosol] + Phosphate [cytosol] | several | - | (WP_047193332.1 and WP_047195698.1 and WP_047195700.1 and WP_047195919.1 and WP_083438015.1) or (WP_047195324.1 and WP_047195697.1 and WP_047195700.1 and WP_047195920.1 and WP_083438739.1) or (WP_047195324.1 and WP_047195918.1 and WP_047195919.1 and WP_047195920.1 and WP_047195921.1) or (WP_047195324.1 and WP_047195918.1 and WP_047195920.1 and WP_047195921.1 and WP_083438739.1) or (WP_047195700.1 and WP_047195919.1 and WP_047195920.1 and WP_047195921.1 and WP_047197584.1) or (WP_047195919.1 and WP_047195920.1 and WP_047195921.1 and WP_047196521.1 and WP_047197584.1) | -
Isethionate transport via ABC system (periplasm) | ATP [cytosol] + H2O [cytosol] + Isethionic acid [periplasm] => ADP [cytosol] + H+ [cytosol] + Isethionic acid [cytosol] + Phosphate [cytosol] | several | - | (WP_047195027.1 and WP_083438521.1 and WP_083438737.1) or (WP_047195304.1 and WP_047196432.1 and WP_047196434.1) or (WP_047195493.1 and WP_047196444.1 and WP_083438521.1) or (WP_047196444.1 and WP_083438520.1 and WP_083438521.1) or (WP_047196444.1 and WP_083438521.1 and WP_083438737.1) or (WP_083438520.1 and WP_083438521.1 and WP_083438522.1) | -
KDO(2)-lipid IV A transport via ABC system (periplasm) | ATP [cytosol] + H2O [cytosol] + KDO(2)-lipid IV(A) [cytosol] => ADP [cytosol] + H+ [cytosol] + Phosphate [cytosol] + KDO(2)-lipid IV(A) [periplasm] | several | - | WP_047195714.1 or WP_047195957.1 | -
Lactose transport via proton aniport (periplasm) | Lactose [cytosol] + H+ [periplasm] => H+ [cytosol] + Lactose [periplasm] | several | - | WP_047195701.1 | -
L-leucine transport via ABC system (periplasm) | ATP [cytosol] + H2O [cytosol] + L-Leucine [periplasm] => ADP [cytosol] + H+ [cytosol] + L-Leucine [cytosol] + Phosphate [cytosol] | several | - | (WP_047195697.1 and WP_047195700.1 and WP_047195920.1 and WP_083438739.1) or (WP_047193332.1 and WP_047195698.1 and WP_047195700.1 and WP_047195919.1 and WP_083438015.1) or (WP_047195324.1 and WP_047195697.1 and WP_047195700.1 and WP_047195920.1 and WP_083438739.1) or (WP_047195324.1 and WP_047195700.1 and WP_047195919.1 and WP_047195920.1 and WP_047195921.1) or (WP_047195324.1 and WP_047195918.1 and WP_047195919.1 and WP_047195920.1 and WP_047195921.1) or (WP_047195324.1 and WP_047195918.1 and WP_047195920.1 and WP_047195921.1 and WP_083438739.1) or (WP_047195324.1 and WP_047195919.1 and WP_047195920.1 and WP_047195921.1 and WP_047196521.1) or (WP_047195700.1 and WP_047195919.1 and WP_047195920.1 and WP_047195921.1 and WP_047197584.1) or (WP_047195919.1 and WP_047195920.1 and WP_047195921.1 and WP_047196521.1 and WP_047197584.1) | -
L-lysine transport out via proton antiport (cytoplasm to periplasm) | L-Lysine [cytosol] + H+ [periplasm] => H+ [cytosol] + L-Lysine [periplasm] | several | - | WP_047194861.1 or WP_047198384.1 | -
Maltose transport via ABC system (periplasm) | ATP [cytosol] + H2O [cytosol] + Maltose [periplasm] => ADP [cytosol] + H+ [cytosol] + Maltose [cytosol] + Phosphate [cytosol] | several | 3.6.3.19 | WP_047195259.1 and WP_047195260.1 and WP_047195261.1 and WP_047197857.1 | -